1357994.3 (emmamglass/PATHGENN): Biotin metabolism
Organism: Campylobacter jejuni subsp. jejuni 00-2425
7 reactions and 8 genes.
The model file names no subsystems; reactions are grouped by the subsystem or pathway that their identifiers have in BiGG, VMH, KEGG or MetaCyc, so a group may be only a fragment of its pathway.
Identifiers like cje:Cj0099 are KEGG genes, often of other species, which seem to stand in for this genome's matching genes.

1. Biotin:CoA ligase (AMP-forming) (rxn00792_c), EC 6.2.1.11, 6.3.4.10, 6.3.4.11
   BIOT + ATP => Biotinyl-5-AMP + PPi  (cytosol)
   Genes: cje:Cj0099

2. Biotinyl-5'-AMP:apo-[carboxylase] ligase (AMP-forming) (rxn06864_c), EC 6.3.4.10, 6.3.4.11, 6.3.4.15
   Apo-[carboxylase] + Biotinyl-5-AMP <=> Holo-[carboxylase] + AMP + 2 H+  (cytosol)
   Genes: cje:Cj0099

3. S-Adenosyl-L-Methionine:Malonyl-Coa O-Methyltransferase (rxn16385_c), EC 2.1.1.197
   Malonyl-CoA + S-Adenosyl-L-methionine <=> Malonyl-CoA methyl ester + S-Adenosyl-homocysteine  (cytosol)
   Genes: apel:CA267_002840 or cje:Cj0304c or kpul:GXN76_01950

4. Pimelyl-[Acyl-Carrier Protein] Methyl Ester Hydrolase (rxn16573_c), EC 3.1.1.85
   O-[S-(6-methoxycarbonylhexanoyl)pantetheine-4'-phosphoryl]-L-serine(1-) residue + H2O <=> 7-Hydroxy-7-oxoheptanoyl-[acyl-carrier protein] + Methanol  (cytosol)
   Genes: cje:Cj0305c

5. 6-Carboxyhexanoyl-Coa:L-Alanine C-Carboxyhexanoyltransferase (Decarboxylating) (rxn02297_c), EC 2.3.1.47
   Pimeloyl-CoA + L-Alanine + H+ <=> 8-Amino-7-oxononanoate + CoA + CO2  (cytosol)
   Genes: cje:Cj0306c

6. 7,8-diaminonanoate transaminase (rxn27779_c), EC 2.6.1.62
   8-Amino-7-oxononanoate + S-Adenosyl-L-methionine <=> S-Adenosyl-4-methylthio-2-oxobutanoate + 7-8-Diaminononanoate  (cytosol)
   Genes: cje:Cj0307

7. 7,8-Diaminononanoate:carbon-dioxide cyclo-ligase (rxn27785_c), EC 6.3.3.3
   7-8-Diaminononanoate + ATP + CO2 => Dethiobiotin + ADP + Phosphate + 3 H+  (cytosol)
   Genes: cje:Cj0308c

Genes: cje:Cj0308c, cje:Cj0099, apel:CA267_002840, cje:Cj0304c, kpul:GXN76_01950, cje:Cj0305c, cje:Cj0307, cje:Cj0306c